# De Novo Triacylglycerol Biosynthesis TG(i-20:0/13:0/17:0) (SMP0107328, PW108369)

Organism: Rattus norvegicus
Category: Metabolic

## Description
A triglyceride (TG, triacylglycerol, TAG, or triacylglyceride) is an ester derived from glycerol and three fatty acids. Triglycerides are the main constituents of body fat in humans and other animals, as well as vegetable fat. They are also present in the blood to enable the bidirectional transference of adipose fat and blood glucose from the liver, and are a major component of human skin oils (Wikipedia). De novo biosynthesis of triglycerides is also known as the phosphatidic acid pathway, and it is mainly associated with the liver and adipose tissue. All membrane-localized enzymes are coloured dark green in the image. First, dihydroxyacetone phosphate (or glycerone phosphate) from glycolysis is used by the cytosolic enzyme glycerol-3-phosphate dehydrogenase [NAD(+)] to synthesize sn-glycerol 3-phosphate. Second, the mitochondrial outer membrane enzyme glycerol-3-phosphate acyltransferase esterifies an acyl-group to the sn-1 position of sn-glycerol 3-phosphate to form 1-acyl-sn-glycerol 3-phosphate (lysophosphatidic acid or LPA). The next three steps are localized to the endoplasmic reticulum membrane. The enzyme 1-acyl-sn-glycerol-3-phosphate acyltransferase converts LPA into phosphatidic acid (1,2-diacyl-sn-glycerol 3-phosphate) by esterifying an acyl-group to the sn-2 position of the glycerol backbone. Next, magnesium-dependent phosphatidate phosphatase catalyzes the conversion of phosphatidic acid into diacylglycerol. Last, the enzyme diacylglycerol O-acyltransferase synthesizes triacylglycerol from diacylglycerol and a fatty acyl-CoA.

## Reactions
1. NADH + Dihydroxyacetone phosphate + Hydrogen Ion => NAD + Glycerol 3-phosphate; catalysed by Glycerol-3-phosphate dehydrogenase [NAD(+)], cytoplasmic (Gpd1l)
2. Isoeicosanoyl-CoA + Glycerol 3-phosphate => Coenzyme A + LPA(i-20:0/0:0); catalysed by Glycerol-3-phosphate acyltransferase 2, mitochondrial (Gpat2)
3. Transport: LPA(i-20:0/0:0) [Mitochondrial Outer Membrane] => LPA(i-20:0/0:0) [Endoplasmic Reticulum Membrane]
4. LPA(i-20:0/0:0) + Tridecanoyl-CoA => Coenzyme A + PA(i-20:0/13:0); catalysed by 1-acylglycerol-3-phosphate O-acyltransferase 1
5. Water + PA(i-20:0/13:0) => DG(i-20:0/13:0/0:0) + Phosphate; catalysed by Lipin 2
6. Heptadecanoyl-CoA + DG(i-20:0/13:0/0:0) => Coenzyme A + TG(i-20:0/13:0/17:0); catalysed by Diacylglycerol O-acyltransferase (Dgat1)

## Linked pathways
Glycolysis via Dihydroxyacetone phosphate

## Proteins
Glycerol-3-phosphate dehydrogenase [NAD(+)] (Gpd1l, D3ZAP9); Glycerol-3-phosphate acyltransferase 2, mitochondrial (Gpat2, D3ZI76); 1-acylglycerol-3-phosphate O-acyltransferase 1; Lipin 2; Diacylglycerol O-acyltransferase 1 (Dgat1, Q9ERM3)

## Metabolites
Coenzyme A; DG(i-20:0/13:0/0:0); Dihydroxyacetone phosphate; Glycerol 3-phosphate; Heptadecanoyl-CoA; Hydrogen Ion; Isoeicosanoyl-CoA; LPA(i-20:0/0:0); NAD; NADH; PA(i-20:0/13:0); Phosphate; TG(i-20:0/13:0/17:0); Tridecanoyl-CoA; Water